SRR9220704.asm1 (Gibbons-Lab/2021_microbiome_course_data): Cell Wall/Membrane/Envelope Metabolism
Organism: an organism or community that the file does not name
3 reactions and 3 genes.
The model file names no subsystems; reactions are grouped by the subsystem or pathway that their identifiers have in BiGG, VMH, KEGG or MetaCyc, so a group may be only a fragment of its pathway.

1. Myo-inositol 1-phosphatase (MI1PP_1)
   H2O + 1D-myo-Inositol 1-phosphate -> Myo-Inositol + Phosphate  (cytosol)
   Genes: k141_281_12

2. UDP-N-acetylglucosamine diphosphorylase (UAGDP_1)
   N-Acetyl-D-glucosamine 1-phosphate + UTP + H+ -> Diphosphate + UDP-N-acetyl-D-glucosamine  (cytosol)
   Genes: k141_20_17

3. UDP-N-acetylglucosamine 1-carboxyvinyltransferase (UAGCVT_1)
   Phosphoenolpyruvate + UDP-N-acetyl-D-glucosamine -> Phosphate + UDP-N-acetyl-3-O-(1-carboxyvinyl)-D-glucosamine  (cytosol)
   Genes: k141_87_34